Glutathione metabolism in Microlunatus phosphovorus (strain ATCC 700054 / DSM 10555 / JCM 9379 / NBRC 101784 / NCIMB 13414 / VKM Ac-1990 / NM-1)
Subsystem of Path2Models BMID000000141868, a genome-scale metabolic model of Microlunatus phosphovorus (strain ATCC 700054 / DSM 10555 / JCM 9379 / NBRC 101784 / NCIMB 13414 / VKM Ac-1990 / NM-1). It holds 13 reactions and 18 genes.
The model assigns no subsystems; reactions are grouped by the KEGG pathway of their KEGG reaction, so a group may be only a fragment of its pathway. Arrows are two-way because the pipeline did not curate directions.

reaction | equation | compartment | EC | gene rule | PMID
6-phospho-D-gluconate:NADP+ 2-oxidoreductase (decarboxylating) | CO(2) + D-ribulose 5-phosphate(2-) + NADPH <-> 6-phosphonatooxy-D-gluconate + NADP(+) | intracellular | 1.1.1.-, 1.1.1.44 | MLP_00040 or MLP_07640 or MetaCyc_GHBY_772_MONOMER | -
D-glucose-6-phosphate:NADP+ 1-oxidoreductase | H(+) + 6-O-phosphono-D-glucono-1,5-lactone + NADPH <-> NADP(+) + beta-D-glucose 6-phosphate(2-) | intracellular | 1.1.1.49 | MLP_06880 or MLP_14250 or MetaCyc_GHBY_692_MONOMER or MetaCyc_GHBY_1437_MONOMER | -
Isocitrate:NADP+ oxidoreductase (decarboxylating) | CO(2) + 2-oxoglutarate + NADPH <-> NADP(+) + isocitrate(3-) | intracellular | 1.1.1.42 | MLP_12720 | -
glutathione:NADP+ oxidoreductase | H(+) + glutathione disulfide(2-) + NADPH <-> NADP(+) + 2 glutathione | intracellular | 1.6.4.2, 1.8.1.7 | MLP_47800 or MetaCyc_GHBY_2561_MONOMER | -
glutathione:hydrogen-peroxide oxidoreductase | hydrogen peroxide + 2 glutathione <-> glutathione disulfide(2-) + 2 H2O | intracellular | 1.11.1.9 | MLP_24700 or MetaCyc_GHBY_2492_MONOMER | -
glutathione:lipid-hydroperoxide oxidoreductase | lipid + glutathione disulfide(2-) + 2 H2O <-> alkyl hydroperoxide + 2 glutathione | intracellular | 1.11.1.12 | MetaCyc_GHBY_2492_MONOMER | -
glutathione gamma-glutamylaminopeptidase | H2O + glutathione <-> L-cysteinylglycine + L-glutamate | intracellular | 2.3.2.2, 3.4.11.4, 3.4.19.13 | MLP_10910 | -
L-cysteinylglycine dipeptidase | H2O + L-cysteinylglycine <-> glycine + L-cysteine zwitterion | intracellular | 3.4.11.1, 3.4.11.2, 3.4.11.23, 3.4.13.-, 3.4.13.18, 3.4.13.3 | MLP_36840 or MLP_43440 or MLP_42160 or MetaCyc_GHBY_4243_MONOMER | -
R04951 | H2O + R-S-Cysteinylglycine <-> S-alkyl-L-cysteine + glycine | intracellular | 3.4.11.1, 3.4.11.2, 3.4.11.23, 3.4.13.- | MLP_36840 or MLP_43440 or MLP_42160 | -
glutathione:L-amino-acid 5-glutamyltransferase | H(+) + an L-amino acid + glutathione <-> 5-L-glutamyl amino acid + L-cysteinylglycine | intracellular | 2.3.2.2 | MLP_10910 or MetaCyc_GHBY_1102_MONOMER | -
(5-L-Glutamyl)-L-amino-acid 5-glutamyltransferase (cyclizing) | H(+) + an L-amino acid + 5-oxo-L-prolinate <-> 5-L-glutamyl amino acid | intracellular | 2.3.2.4 | - | -
(5-Glutamyl)-peptide:amino-acid 5-glutamyltransferase | H2O + R-S-Glutathione <-> H(+) + R-S-Cysteinylglycine + L-glutamate | intracellular | 2.3.2.2 | MLP_10910 | -
5-oxo-L-proline amidohydrolase (ATP-hydrolysing) | 2 H2O + ATP + 5-oxo-L-prolinate <-> H(+) + ADP + L-glutamate + phosphate | intracellular | 3.5.2.9 | - | -

Genes: MLP_00040, MLP_07640, MetaCyc_GHBY_772_MONOMER, MLP_06880, MLP_14250, MetaCyc_GHBY_692_MONOMER, MetaCyc_GHBY_1437_MONOMER, MLP_36840, MLP_43440, MLP_42160, MLP_10910, MLP_24700, MetaCyc_GHBY_2492_MONOMER, MLP_12720, MetaCyc_GHBY_4243_MONOMER, MetaCyc_GHBY_1102_MONOMER, MLP_47800, MetaCyc_GHBY_2561_MONOMER